A KEGG organism pathway
Organism: Pseudoalteromonas maricaloris SCSIO 43202 (Prokaryotes > Bacteria > other Gammaproteobacteria > Pseudoalteromonas)
Projected from a reference pathway through KEGG orthologs, so not all of it need apply to this organism.

[Reactions]
  UDP-glucose <=> UDP-glucuronate. UDP-glucose + H2O + 2 NAD+ <=> UDP-glucuronate + 2 NADH + 2 H+ (R00286, EC 1.1.1.22). Catalysed by UDPglucose 6-dehydrogenase: CTT31_02720.
  D-Glucose 1-phosphate => UDP-glucose. UTP + D-Glucose 1-phosphate <=> Diphosphate + UDP-glucose (R00289, EC 2.7.7.9). Catalysed by UTP--glucose-1-phosphate uridylyltransferase: galU (CTT31_02875), galU (CTT31_05680).
  2,5-Dioxopentanoate => 2-Oxoglutarate. 2,5-Dioxopentanoate + NADP+ + H2O <=> 2-Oxoglutarate + NADPH + H+ (R00264, EC 1.2.1.26). Catalysed by 2,5-dioxopentanoate dehydrogenase: CTT31_08325.
  D-Ribulose 5-phosphate <=> D-Xylulose 5-phosphate (R01529, EC 5.1.3.1). Catalysed by ribulose-phosphate 3-epimerase: CTT31_01860.
  D-Ribulose 1-phosphate <=> Glycerone phosphate + Glycolaldehyde (R12696, EC 4.1.2.17). Catalysed by L-fuculose-phosphate aldolase: CTT31_07550.

The pathway described above: Pentose and glucuronate interconversions - Pseudoalteromonas maricaloris SCSIO 43202
KEGG pathway pfli00040
Class: Metabolism > Carbohydrate metabolism
